AGORA2 Streptococcus agalactiae str Gottschalk 992B: Flavonoid, isoflavonoid, and polyphenol metabolism
Organism: Streptococcus agalactiae str Gottschalk 992B
15 reactions and 10 genes.

- S-Adenosyl-L-methionine + zymosterol <-> S-Adenosyl-L-homocysteine + Fecosterol + H+ in the cytosol. S-Adenosyl-L-methionine:zymosterol C-methyltransferase, encoded by WP_000158597.1 or SAG0214_RS116110.
- S-Adenosyl-L-methionine + Cycloartenol <-> 24-Methylenecycloartanol + S-Adenosyl-L-homocysteine + H+ in the cytosol. S-Adenosyl-L-methionine: Cycloartenol Methyltransferase, encoded by WP_000158597.1 or SAG0214_RS116110.
- Caffeoyl-CoA + Pelargonidin 3,5-di-beta-D-glucoside <-> CoA + H+ + Pelargonidin 3-glucoside 5-caffeoylglucoside in the cytosol. hydroxycinnamoyl-CoA:anthocyanidin 3,5-diglucoside 5-O-glucoside-6-O-hydroxycinnamoyltransferase, encoded by SAG0214_RS117135.
- Caffeoyl-CoA + Delphinidin 3,5-diglucoside <-> CoA + Delphinidin 3-glucoside 5-caffoyl-glucoside + H+ in the cytosol. hydroxycinnamoyl-CoA:anthocyanidin 3,5-diglucoside 5-O-glucoside-6-O-hydroxycinnamoyltransferase, encoded by SAG0214_RS117135.
- 4-coumaroyl-CoA(4-) + Pelargonidin 3,5-di-beta-D-glucoside <-> Pelargonidin 3-O-beta-D-glucoside 5-O-(6-coumaroyl-beta-D-glucoside) + CoA in the cytosol. hydroxycinnamoyl-CoA:anthocyanidin 3,5-diglucoside 5-O-glucoside-6-O-hydroxycinnamoyltransferase, encoded by SAG0214_RS117135.
- 4-coumaroyl-CoA(4-) + Delphinidin 3,5-diglucoside <-> Delphinidin 3-O-beta-D-glucoside 5-O-(6-coumaroyl-beta-D-glucoside) + CoA in the cytosol. hydroxycinnamoyl-CoA:anthocyanidin 3,5-diglucoside 5-O-glucoside-6-O-hydroxycinnamoyltransferase, encoded by SAG0214_RS117135.
- Caffeoyl-CoA + Cyanin <-> Cyanidin 3-glucoside 5-caffeoylglucoside + CoA + H+ in the cytosol. hydroxycinnamoyl-CoA:anthocyanidin 3,5-diglucoside 5-O-glucoside-6-O-hydroxycinnamoyltransferase, encoded by SAG0214_RS117135.
- 4-coumaroyl-CoA(4-) + Cyanin <-> Cyanidin 3-O-beta-D-glucoside 5-O-(6-coumaroyl-beta-D-glucoside) + CoA in the cytosol. hydroxycinnamoyl-CoA:anthocyanidin 3,5-diglucoside 5-O-glucoside-6-O-hydroxycinnamoyltransferase, encoded by SAG0214_RS117135.
- NAD+ + (R)-Mandelate <-> Benzoylformate + H+ + NADH in the cytosol. (R)-mandelate:NAD+ 2-oxidoreductase, encoded by WP_000542448.1 or SAG0214_RS111370.
- H2O + NAD+ + (R)-(+)-Citronellal <-> Citronellate + 2 H+ + NADH in the cytosol. (R)-(+)-Citronellal:NAD+ Oxidoreductase, encoded by SAG0214_RS111370 or WP_000542448.1.
- H2O + NAD+ + (S)-3,7-Dimethyloct-6-enal <-> Citronellate + 2 H+ + NADH in the cytosol. (S)-(-)-Citronellal:NAD+ Oxidoreductase, encoded by SAG0214_RS111370 or WP_000542448.1.
- NADP+ + Thiomorpholine 3-carboxylate <-> 3,4-Dehydrothiomorpholine-3-carboxylate + H+ + NADPH in the cytosol. thiomorpholine-3-carboxylate:NADP+ 5,6-oxidoreductase, encoded by WP_000673645.1 or QOR44_RS05405.
- NAD+ + Thiomorpholine 3-carboxylate <-> 3,4-Dehydrothiomorpholine-3-carboxylate + H+ + NADH in the cytosol. thiomorpholine-3-carboxylate:NAD+ 5,6-oxidoreductase, encoded by WP_000673645.1 or QOR44_RS05405.
- Violaxanthin <-> Neoxanthin in the cytosol. violaxanthin-neoxanthin isomerase (epoxide-opening), encoded by SAG0214_RS112665 or WP_000675284.1 or WP_000049272.1.
- 9-cis-Neoxanthin <-> 9-cis-Violaxanthin in the cytosol. violaxanthin-neoxanthin isomerase (epoxide-opening), encoded by WP_000675284.1 or WP_000049272.1 or SAG0214_RS112665.

Genes: WP_000158597.1, SAG0214_RS116110, SAG0214_RS117135, WP_000542448.1, SAG0214_RS111370, WP_000673645.1, QOR44_RS05405, SAG0214_RS112665, WP_000675284.1, WP_000049272.1